One subsystem of Path2Models BMID000000141121, a genome-scale metabolic model of Klebsiella variicola (strain At-22): 24 reactions and 43 genes.
The model assigns no subsystems; reactions are grouped by the KEGG pathway of their KEGG reaction, so a group may be only a fragment of its pathway. Arrows are two-way because the pipeline did not curate directions.

reaction | equation | compartment | EC | gene rule | PMID
Acetyl-CoA:acetyl-CoA C-acetyltransferase | CoA + acetoacetyl-CoA(4-) <=> 2 acetyl-CoA(4-) | intracellular | 2.3.1.16, 2.3.1.9 | Kvar_0802 or Kvar_2219 or Kvar_2870 | -
3-Oxopropanoate:NAD+ oxidoreductase (decarboxylating, CoA-acetylating) | CoA + 3-oxopropanoate + NAD(+) <=> NADH(2-) + CO(2) + acetyl-CoA(4-) | intracellular | 1.2.1.-, 1.2.1.18, 1.2.1.27 | Kvar_4584 or MetaCyc_GHXG_4666_MONOMER | -
3-Oxopropanoate:NADP+ oxidoreductase (decarboxylating, CoA-acetylating) | CO(2) + acetyl-CoA(4-) + NADPH <=> CoA + 3-oxopropanoate + NADP(+) | intracellular | 1.2.1.-, 1.2.1.18 | Kvar_4584 | -
beta-alanine:2-oxoglutarate aminotransferase | 3-oxopropanoate + L-glutamate <=> beta-alanine zwitterion + 2-oxoglutarate | intracellular | 2.6.1.19, 2.6.1.55 | Kvar_3796 or Kvar_0276 or Kvar_4132 or MetaCyc_GHXG_4199_MONOMER or MetaCyc_GHXG_277_MONOMER | -
L-Alanine:3-oxopropanoate aminotransferase | 3-oxopropanoate + L-alanine zwitterion <=> beta-alanine zwitterion + pyruvate | intracellular | 2.6.1.18 | Kvar_0276 or Kvar_3796 or Kvar_4132 | -
3-oxopropanoate:NADP+ oxidoreductase (CoA-malonylating) | H(+) + malonyl-CoA(5-) + NADPH <=> CoA + 3-oxopropanoate + NADP(+) | intracellular | 1.2.1.-, 1.2.1.18, 1.2.1.75 | Kvar_4584 | -
Acetyl-CoA:carbon-dioxide ligase (ADP-forming) | H(+) + malonyl-CoA(5-) + ADP + phosphate <=> acetyl-CoA(4-) + ATP + bicarbonate | intracellular | 6.4.1.2 | Kvar_0434 or Kvar_0435 or Kvar_1348 or Kvar_4118 or Kvar_4183 | -
(S)-Methylmalonate semialdehyde:NAD+ oxidoreductase (CoA-propanoylating) | CoA + NAD(+) + (S)-methylmalonate semialdehyde <=> NADH(2-) + CO(2) + propionyl-CoA(4-) | intracellular | 1.2.1.27 | Kvar_4584 | -
Propane-1,3-diol:NAD+ 1-oxidoreductase | H(+) + NADH(2-) + propanal <=> propan-1-ol + NAD(+) | intracellular | 1.1.1.1, 1.1.1.202 | Kvar_0853 | -
propanal:NAD+ oxidoreductase (CoA-acylating) | H(+) + NADH(2-) + propionyl-CoA(4-) <=> CoA + NAD(+) + propanal | intracellular | 1.2.1.10, 1.2.1.27 | Kvar_0854 | -
Propane-1,2-diol:NAD+ oxidoreductase | H(+) + NADH(2-) + (S)-lactaldehyde <=> propane-1,2-diol + NAD(+) | intracellular | 1.1.1.77 | Kvar_0903 | -
propane-1,2-diol hydro-lyase | H2O + propanal <=> propane-1,2-diol | intracellular | 4.2.1.28 | Kvar_0863 or Kvar_0864 or Kvar_0865 | -
3-Oxopropanoate:NAD+ oxidoreductase (decarboxylating, CoA-acetylating) | H(+) + NADH(2-) + (R)-methylmalonyl-CoA(5-) <=> CoA + NAD(+) + (S)-methylmalonate semialdehyde | intracellular | 1.2.1.18 | Kvar_4584 | -
2-Hydroxybutyrate:NAD+ oxidoreductase | H(+) + NADH(2-) + 2-oxobutanoate <=> 2-hydroxybutyrate + NAD(+) | intracellular | 1.1.1.27 | Kvar_2702 | -
propanoyl-CoA:phosphate propanoyltransferase | CoA + propanoyl phosphate <=> propionyl-CoA(4-) + phosphate | intracellular | 2.3.1.8, 2.3.1.n10 | Kvar_1366 or Kvar_4523 or Kvar_0858 | -
propanoyl-CoA:formate C-propanoyltransferase | formate + propionyl-CoA(4-) <=> CoA + 2-oxobutanoate | intracellular | 2.3.1.54 | Kvar_1911 or Kvar_3372 or Kvar_3445 or Kvar_3521 or Kvar_4520 | -
Propionyladenylate:CoA propionyltransferase | H(+) + AMP + propionyl-CoA(4-) <=> CoA + propanoyl-AMP(1-) | intracellular | 6.2.1.1, 6.2.1.17 | Kvar_4769 | -
ATP:propanoate adenylyltransferase | H(+) + ATP + propionate <=> diphosphate(3-) + propanoyl-AMP(1-) | intracellular | 2.8.3.1, 6.2.1.1, 6.2.1.17 | Kvar_4769 | -
3-Hydroxypropionyl-CoA hydro-lyase | H2O + acryloyl-CoA(4-) <=> 3-hydroxypropanoyl-CoA(4-) | intracellular | 4.2.1.116, 4.2.1.17 | Kvar_1326 or Kvar_2893 or Kvar_4892 | -
glycerone-phosphate phosphate-lyase (methylglyoxal-forming) | methylglyoxal + phosphate <=> glycerone phosphate | intracellular | 4.2.3.3 | Kvar_3393 or MetaCyc_GHXG_3443_MONOMER | -
ATP:propanoate phosphotransferase | ATP + propionate <=> propanoyl phosphate + ADP | intracellular | 2.7.2.1, 2.7.2.15 | Kvar_1910 or Kvar_0848 or Kvar_1367 | -
(2S,3R)-3-Hydroxybutane-1,2,3-tricarboxylate hydro-lyase | (2S,3R)-3-hydroxybutane-1,2,3-tricarboxylate <=> (Z)-but-2-ene-1,2,3-tricarboxylate + H2O | intracellular | 4.2.1.99 | Kvar_4258 or MetaCyc_GHXG_4332_MONOMER | -
Succinate:CoA ligase (ADP-forming) | ADP + phosphate + succinyl-CoA(5-) <=> CoA + succinate(2-) + ATP | intracellular | 6.2.1.4, 6.2.1.5 | Kvar_3635 or Kvar_3636 | -
Succinate:CoA ligase (GDP-forming) | H(+) + CoA + succinate(2-) + GTP <=> GDP(2-) + phosphate + succinyl-CoA(5-) | intracellular | 6.2.1.4 | Kvar_3635 or Kvar_3636 | -

Genes: Kvar_3635, Kvar_3636, Kvar_0802, Kvar_2219, Kvar_2870, Kvar_4584, Kvar_1326, Kvar_2893, Kvar_4892, MetaCyc_GHXG_4666_MONOMER, Kvar_3796, Kvar_0276, Kvar_4132, MetaCyc_GHXG_4199_MONOMER, MetaCyc_GHXG_277_MONOMER, Kvar_0863, Kvar_0864, Kvar_0865, Kvar_0853, Kvar_0854, Kvar_3393, MetaCyc_GHXG_3443_MONOMER, Kvar_0903, Kvar_0434, Kvar_0435, Kvar_1348, Kvar_4118, Kvar_4183, Kvar_1366, Kvar_4523, Kvar_0858, Kvar_1911, Kvar_3372, Kvar_3445, Kvar_3521, Kvar_4520, Kvar_1910, Kvar_0848, Kvar_1367, Kvar_4258, MetaCyc_GHXG_4332_MONOMER, Kvar_4769, Kvar_2702

Subsystem: Propanoate metabolism